A KEGG organism pathway
Organism: Methylotenera versatilis (Prokaryotes > Bacteria > Betaproteobacteria > Methylotenera) (part 3 of 6)
The steps and any description are KEGG's general ones. This genome's genes are matched to them by orthology.

Reaction sequence 29:
3) 8-Amino-7-oxononanoate <=> 7,8-Diaminononanoate. S-Adenosyl-L-methionine + 8-Amino-7-oxononanoate <=> S-Adenosyl-4-methylthio-2-oxobutanoate + 7,8-Diaminononanoate (R03231, EC 2.6.1.62). Catalysed by adenosylmethionine---8-amino-7-oxononanoate aminotransferase: M301_0420.
4) 7,8-Diaminononanoate <=> Dethiobiotin. ATP + 7,8-Diaminononanoate + CO2 <=> ADP + Orthophosphate + Dethiobiotin (R03182, EC 6.3.3.3). Catalysed by dethiobiotin synthetase: M301_0583.
5) Dethiobiotin <=> Biotin. Dethiobiotin + Sulfur donor + 2 S-Adenosyl-L-methionine + 2 e- + 2 H+ <=> Biotin + 2 L-Methionine + 2 5'-Deoxyadenosine (R01078, EC 2.8.1.6). Catalysed by biotin synthase: M301_0579.

Reaction sequence 30:
1) GTP <=> (8S)-3',8-Cyclo-7,8-dihydroguanosine 5'-triphosphate. GTP + S-Adenosyl-L-methionine + Reduced acceptor <=> (8S)-3',8-Cyclo-7,8-dihydroguanosine 5'-triphosphate + 5'-Deoxyadenosine + L-Methionine + Acceptor (R09394, EC 4.1.99.22). Catalysed by GTP 3',8-cyclase: M301_2450.
2) (8S)-3',8-Cyclo-7,8-dihydroguanosine 5'-triphosphate <=> Precursor Z. (8S)-3',8-Cyclo-7,8-dihydroguanosine 5'-triphosphate + H2O <=> Precursor Z + Diphosphate (R11372, EC 4.6.1.17). Catalysed by cyclic pyranopterin monophosphate synthase: M301_0239.
3) Precursor Z <=> Molybdopterin. Precursor Z + 2 Thiocarboxy-[sulfur-carrier protein] <=> Molybdopterin + 2 Sulfur-carrier protein (R09395, EC 2.8.1.12). Catalysed by molybdopterin synthase catalytic subunit: M301_1227.
4) Molybdopterin <=> Adenylated molybdopterin. ATP + Molybdopterin <=> Diphosphate + Adenylated molybdopterin (R09726, EC 2.7.7.75). Catalysed by molybdopterin adenylyltransferase: M301_2173.
5) Adenylated molybdopterin <=> Molybdoenzyme molybdenum cofactor. Adenylated molybdopterin + Molybdate <=> Molybdoenzyme molybdenum cofactor + AMP + H2O (R09735, EC 2.10.1.1). Catalysed by molybdopterin molybdotransferase: M301_2452.

Reaction sequence 31:
1) IMP <=> N6-(1,2-Dicarboxyethyl)-AMP. GTP + IMP + L-Aspartate <=> GDP + Orthophosphate + N6-(1,2-Dicarboxyethyl)-AMP (R01135, EC 6.3.4.4). Catalysed by adenylosuccinate synthase: M301_0949.
2) N6-(1,2-Dicarboxyethyl)-AMP <=> AMP. N6-(1,2-Dicarboxyethyl)-AMP <=> Fumarate + AMP (R01083, EC 4.3.2.2). Catalysed by adenylosuccinate lyase: M301_0683.
3) AMP <=> ADP. ATP + AMP <=> 2 ADP (R00127, EC 2.7.4.3). Catalysed by adenylate kinase: M301_0591.
4) ADP <=> ATP. ATP + NDP <=> ADP + Nucleoside triphosphate (R00331, EC 2.7.4.6). Catalysed by nucleoside-diphosphate kinase: M301_0914.

Reaction sequence 32:
1) D-Ribulose 5-phosphate <=> D-Arabinose 5-phosphate. D-Arabinose 5-phosphate <=> D-Ribulose 5-phosphate (R01530, EC 5.3.1.13). Catalysed by arabinose-5-phosphate isomerase: M301_0235.
2) D-Arabinose 5-phosphate <=> 3-Deoxy-D-manno-octulosonate 8-phosphate. 3-Deoxy-D-manno-octulosonate 8-phosphate + Orthophosphate <=> Phosphoenolpyruvate + D-Arabinose 5-phosphate + H2O (R03254, EC 2.5.1.55). Catalysed by 2-dehydro-3-deoxyphosphooctonate aldolase (KDO 8-P synthase): M301_2263.
3) 3-Deoxy-D-manno-octulosonate 8-phosphate <=> 3-Deoxy-D-manno-octulosonate. 3-Deoxy-D-manno-octulosonate 8-phosphate + H2O <=> 3-Deoxy-D-manno-octulosonate + Orthophosphate (R03350, EC 3.1.3.45). Catalysed by 3-deoxy-D-manno-octulosonate 8-phosphate phosphatase (KDO 8-P phosphatase): M301_0234.
4) 3-Deoxy-D-manno-octulosonate <=> CMP-3-deoxy-D-manno-octulosonate. CTP + 3-Deoxy-D-manno-octulosonate <=> Diphosphate + CMP-3-deoxy-D-manno-octulosonate (R03351, EC 2.7.7.38). Catalysed by 3-deoxy-manno-octulosonate cytidylyltransferase (CMP-KDO synthetase): M301_0666.

Reaction sequence 33:
1) Tetrahydrofolate <=> 5,10-Methylenetetrahydrofolate. Reaction R00945 (M301_1076, M301_1295), as in step 4 of reaction sequence 16.
2) 5,10-Methylenetetrahydrofolate <=> 5,10-Methenyltetrahydrofolate. 5,10-Methylenetetrahydrofolate + NADP+ <=> 5,10-Methenyltetrahydrofolate + NADPH (R01220, EC 1.5.1.5). Catalysed by methylenetetrahydrofolate dehydrogenase (NADP+) / methenyltetrahydrofolate cyclohydrolase: M301_0126.
3) 5,10-Methenyltetrahydrofolate <=> 10-Formyltetrahydrofolate. 5,10-Methenyltetrahydrofolate + H2O <=> 10-Formyltetrahydrofolate + H+ (R01655, EC 3.5.4.9). Catalysed by methylenetetrahydrofolate dehydrogenase (NADP+) / methenyltetrahydrofolate cyclohydrolase: M301_0126.
4) 10-Formyltetrahydrofolate <=> Tetrahydrofolate. Tetrahydrofolate + Formate + ATP <=> ADP + Orthophosphate + 10-Formyltetrahydrofolate (R00943, EC 6.3.4.3). Catalysed by formate--tetrahydrofolate ligase: M301_1217.

Reaction sequence 34:
1) beta-D-Glucose 6-phosphate <=> D-Glucono-1,5-lactone 6-phosphate. Reaction R02736 (M301_1112), as in step 1 of reaction sequence 3.
2) D-Glucono-1,5-lactone 6-phosphate <=> 6-Phospho-D-gluconate. Reaction R02035 (M301_1114), as in step 2 of reaction sequence 3.
3) 6-Phospho-D-gluconate <=> 2-Dehydro-3-deoxy-6-phospho-D-gluconate. 6-Phospho-D-gluconate <=> 2-Dehydro-3-deoxy-6-phospho-D-gluconate + H2O (R02036, EC 4.2.1.12). Catalysed by phosphogluconate dehydratase: M301_2019.
4) 2-Dehydro-3-deoxy-6-phospho-D-gluconate <=> D-Glyceraldehyde 3-phosphate + Pyruvate (R05605, EC 4.1.2.14). Catalysed by 2-dehydro-3-deoxyphosphogluconate aldolase / (4S)-4-hydroxy-2-oxoglutarate aldolase: M301_2018.

Reaction sequence 35:
1) 3-Methyl-2-oxobutanoic acid + Acetyl-CoA <=> alpha-Isopropylmalate. alpha-Isopropylmalate + CoA <=> Acetyl-CoA + 3-Methyl-2-oxobutanoic acid + H2O (R01213, EC 2.3.3.13). Catalysed by 2-isopropylmalate synthase: M301_2349.
2) alpha-Isopropylmalate => (2R,3S)-3-Isopropylmalate. alpha-Isopropylmalate <=> 2-Isopropylmaleate + H2O (R03968, EC 4.2.1.33). Catalysed by 3-isopropylmalate/(R)-2-methylmalate dehydratase large subunit: M301_1169; 3-isopropylmalate/(R)-2-methylmalate dehydratase small subunit: M301_1171. Then: (2R,3S)-3-Isopropylmalate <=> 2-Isopropylmaleate + H2O (R04001, EC 4.2.1.33). Catalysed by 3-isopropylmalate/(R)-2-methylmalate dehydratase large subunit: M301_1169; 3-isopropylmalate/(R)-2-methylmalate dehydratase small subunit: M301_1171.
3) (2R,3S)-3-Isopropylmalate <=> 4-Methyl-2-oxopentanoate. (2R,3S)-3-Isopropylmalate + NAD+ <=> (2S)-2-Isopropyl-3-oxosuccinate + NADH + H+ (R04426, EC 1.1.1.85). Catalysed by 3-isopropylmalate dehydrogenase: M301_1172. Then: 4-Methyl-2-oxopentanoate + CO2 <=> (2S)-2-Isopropyl-3-oxosuccinate (R01652). Non-enzymatic.

Reaction sequence 36 (genes listed for only part of it):
1) Acetyl-CoA <=> Malonyl-CoA. ATP + Acetyl-CoA + HCO3- <=> ADP + Orthophosphate + Malonyl-CoA (R00742, EC 6.4.1.2). Catalysed by acetyl-CoA carboxylase, biotin carboxylase subunit: M301_0057; acetyl-CoA carboxylase carboxyl transferase subunit alpha: M301_1632; acetyl-CoA carboxylase carboxyl transferase subunit beta: M301_1180; acetyl-CoA carboxylase biotin carboxyl carrier protein: M301_0058.
2) Malonyl-CoA <=> Malonyl-[acyl-carrier protein]. Malonyl-CoA + Acyl-carrier protein <=> CoA + Malonyl-[acyl-carrier protein] (R01626, EC 2.3.1.39). Catalysed by [acyl-carrier-protein] S-malonyltransferase: M301_1336.
3) From the substrate of step 1: Acetyl-CoA <=> Acetyl-[acyl-carrier protein]. Reaction R01624. No gene is listed for this step.
4) Acetyl-[acyl-carrier protein] + Malonyl-[acyl-carrier protein] <=> Acetoacetyl-[acp]. Reaction R04355 (M301_1095, M301_2320, M301_1339, M301_1782, M301_2062), as in step 1 of reaction sequence 1.
- Alternative to steps 3-4: Acetyl-CoA + Malonyl-[acyl-carrier protein] <=> Acetoacetyl-[acp]. Acetyl-CoA + Malonyl-[acyl-carrier protein] <=> Acetoacetyl-[acp] + CoA + CO2 (R10707, EC 2.3.1.180). Catalysed by 3-oxoacyl-[acyl-carrier-protein] synthase III: M301_1335.

Reaction sequence 37:
1) D-Glucose 1-phosphate <=> dTDP-glucose. dTTP + D-Glucose 1-phosphate <=> Diphosphate + dTDP-glucose (R02328, EC 2.7.7.24). Catalysed by glucose-1-phosphate thymidylyltransferase: M301_1165.
2) dTDP-glucose <=> dTDP-4-oxo-6-deoxy-D-glucose. dTDP-glucose <=> dTDP-4-oxo-6-deoxy-D-glucose + H2O (R06513, EC 4.2.1.46). Catalysed by dTDP-glucose 4,6-dehydratase: M301_1519.
3) dTDP-4-oxo-6-deoxy-D-glucose <=> dTDP-4-dehydro-beta-L-rhamnose (R06514, EC 5.1.3.13). Catalysed by dTDP-4-dehydrorhamnose 3,5-epimerase: M301_1166.
4) dTDP-4-dehydro-beta-L-rhamnose <=> dTDP-L-rhamnose. dTDP-L-rhamnose + NADP+ <=> dTDP-4-dehydro-beta-L-rhamnose + NADPH + H+ (R02777, EC 1.1.1.133). Catalysed by dTDP-4-dehydrorhamnose reductase: M301_1164.

Reaction sequence 38 (genes listed for only part of it):
1) D-Glucose 1-phosphate <=> UDP-glucose. UTP + D-Glucose 1-phosphate <=> Diphosphate + UDP-glucose (R00289, EC 2.7.7.9). Catalysed by UTP--glucose-1-phosphate uridylyltransferase: M301_2246; UTP---glucose-1-phosphate uridylyltransferase: M301_0723.
2) UDP-glucose <=> Amylose. Reaction R00292. No gene is listed for this step.
3) From the substrate of step 1: D-Glucose 1-phosphate <=> ADP-glucose. ATP + D-Glucose 1-phosphate <=> Diphosphate + ADP-glucose (R00948, EC 2.7.7.27). Catalysed by glucose-1-phosphate adenylyltransferase: M301_1499.
4) ADP-glucose <=> Amylose. ADP-glucose + Amylose <=> ADP + Amylose (R02421, EC 2.4.1.21). Catalysed by starch synthase: M301_1511.
5) Amylose <=> Starch (R02110, EC 2.4.1.18). Catalysed by 1,4-alpha-glucan branching enzyme: M301_1500.

Reaction sequence 39:
1) Octanoyl-[acp] <=> [Lipoyl-carrier protein E2]-N6-octanoyl-L-lysine. Octanoyl-[acp] + Lipoyl-carrier protein E2 <=> [Lipoyl-carrier protein E2]-N6-octanoyl-L-lysine + Acyl-carrier protein (R12427, EC 2.3.1.181). Catalysed by lipoyl(octanoyl) transferase: M301_2610.
2) [Lipoyl-carrier protein E2]-N6-octanoyl-L-lysine <=> Enzyme N6-(dihydrolipoyl)lysine. [Lipoyl-carrier protein E2]-N6-octanoyl-L-lysine + [Fe-S] cluster scaffold protein carrying a [4Fe-4S]2+ cluster + 2 S-Adenosyl-L-methionine + 2 Reduced [2Fe-2S] ferredoxin + 8 H+ <=> Enzyme N6-(dihydrolipoyl)lysine + [Fe-S] cluster scaffold protein + 2 Hydrogen sulfide + 4 Fe2+ + 2 L-Methionine + 2 5'-Deoxyadenosine + 2 Oxidized [2Fe-2S] ferredoxin (R12423, EC 2.8.1.8). Catalysed by lipoyl synthase: M301_2611.
3) From the substrate of step 1: Octanoyl-[acp] <=> [Glycine cleavage system H]-N6-octanoyl-L-lysine. Octanoyl-[acp] + Glycine cleavage system H <=> [Glycine cleavage system H]-N6-octanoyl-L-lysine + Acyl-carrier protein (R12428, EC 2.3.1.181). Catalysed by lipoyl(octanoyl) transferase: M301_2610.
4) [Glycine cleavage system H]-N6-octanoyl-L-lysine <=> Dihydrolipoylprotein. [Glycine cleavage system H]-N6-octanoyl-L-lysine + [Fe-S] cluster scaffold protein carrying a [4Fe-4S]2+ cluster + 2 S-Adenosyl-L-methionine + 2 Reduced [2Fe-2S] ferredoxin + 8 H+ <=> Dihydrolipoylprotein + [Fe-S] cluster scaffold protein + 2 Hydrogen sulfide + 4 Fe2+ + 2 L-Methionine + 2 5'-Deoxyadenosine + 2 Oxidized [2Fe-2S] ferredoxin (R12424, EC 2.8.1.8). Catalysed by lipoyl synthase: M301_2611.

Reaction sequence 40:
1) Sedoheptulose 7-phosphate <=> D-glycero-alpha-D-manno-Heptose 7-phosphate (R09769, EC 5.3.1.28). Catalysed by D-sedoheptulose 7-phosphate isomerase: M301_2249.
2) D-glycero-alpha-D-manno-Heptose 7-phosphate <=> D-glycero-alpha-D-manno-Heptose 1,7-bisphosphate. D-glycero-alpha-D-manno-Heptose 7-phosphate + ATP <=> D-glycero-alpha-D-manno-Heptose 1,7-bisphosphate + ADP (R09770, EC 2.7.1.168). Catalysed by D-glycero-alpha-D-manno-heptose-7-phosphate kinase: M301_2248.
3) D-glycero-alpha-D-manno-Heptose 1,7-bisphosphate <=> D-glycero-alpha-D-manno-Heptose 1-phosphate. D-glycero-alpha-D-manno-Heptose 1,7-bisphosphate + H2O <=> D-glycero-alpha-D-manno-Heptose 1-phosphate + Orthophosphate (R09771, EC 3.1.3.83). Catalysed by D-glycero-D-manno-heptose 1,7-bisphosphate phosphatase: M301_2146, M301_2251.
4) D-glycero-alpha-D-manno-Heptose 1-phosphate <=> GDP-D-glycero-alpha-D-manno-heptose. D-glycero-alpha-D-manno-Heptose 1-phosphate + GTP <=> GDP-D-glycero-alpha-D-manno-heptose + Diphosphate (R09772, EC 2.7.7.71). Catalysed by D-glycero-alpha-D-manno-heptose 1-phosphate guanylyltransferase: M301_2250.

Reaction sequence 41:
1) 1,6-Anhydro-N-acetyl-beta-muramate <=> N-Acetylmuramic acid 6-phosphate. ATP + 1,6-Anhydro-N-acetyl-beta-muramate + H2O <=> ADP + N-Acetylmuramic acid 6-phosphate (R12755, EC 2.7.1.170). Catalysed by anhydro-N-acetylmuramic acid kinase: M301_0103.
2) N-Acetylmuramic acid 6-phosphate <=> N-Acetylmuramate. N-Acetylmuramic acid 6-phosphate + H2O <=> N-Acetylmuramate + Orthophosphate (R11785, EC 3.1.3.105). Catalysed by N-acetyl-D-muramate 6-phosphate phosphatase: M301_0957.
3) N-Acetylmuramate <=> N-Acetylmuramic acid alpha-1-phosphate. N-Acetylmuramate + ATP <=> N-Acetylmuramic acid alpha-1-phosphate + ADP (R11024, EC 2.7.1.221). Catalysed by N-acetylmuramate 1-kinase: M301_0596.
4) N-Acetylmuramic acid alpha-1-phosphate <=> UDP-N-acetylmuramate. N-Acetylmuramic acid alpha-1-phosphate + UTP <=> UDP-N-acetylmuramate + Diphosphate (R11025, EC 2.7.7.99). Catalysed by N-acetyl-alpha-D-muramate 1-phosphate uridylyltransferase: M301_0597.

Reaction sequence 42:
1) L-Glutamate <=> L-Glutamyl 5-phosphate. ATP + L-Glutamate <=> ADP + L-Glutamyl 5-phosphate (R00239, EC 2.7.2.11). Catalysed by glutamate 5-kinase: M301_0533.
2) L-Glutamyl 5-phosphate <=> L-Glutamate 5-semialdehyde. L-Glutamate 5-semialdehyde + Orthophosphate + NADP+ <=> L-Glutamyl 5-phosphate + NADPH + H+ (R03313, EC 1.2.1.41). Catalysed by glutamate-5-semialdehyde dehydrogenase: M301_0586.
3) L-Glutamate 5-semialdehyde <=> (S)-1-Pyrroline-5-carboxylate. L-Glutamate 5-semialdehyde <=> (S)-1-Pyrroline-5-carboxylate + H2O (R03314). Non-enzymatic.
4) (S)-1-Pyrroline-5-carboxylate <=> L-Proline. L-Proline + NADP+ <=> (S)-1-Pyrroline-5-carboxylate + NADPH + H+ (R01251, EC 1.5.1.2). Catalysed by pyrroline-5-carboxylate reductase: M301_0644.

Reaction sequence 43:
1) alpha-D-Glucose <=> alpha-D-Glucose 6-phosphate. ATP + alpha-D-Glucose <=> ADP + alpha-D-Glucose 6-phosphate (R01786, EC 2.7.1.2). Catalysed by glucokinase: M301_1496.
2) alpha-D-Glucose 6-phosphate <=> D-Glucose 1-phosphate. D-Glucose 1-phosphate <=> alpha-D-Glucose 6-phosphate (R00959, EC 5.4.2.2). Catalysed by phosphoglucomutase: M301_1072.
3) D-Glucose 1-phosphate <=> UDP-glucose. Reaction R00289 (M301_2246, M301_0723), as in step 1 of reaction sequence 38.

Reaction sequence 44:
1) Choline <=> Betaine aldehyde. Choline + Acceptor <=> Betaine aldehyde + Reduced acceptor (R01025, EC 1.1.99.1). Catalysed by choline dehydrogenase: M301_1306.
2) Betaine aldehyde <=> Betaine. Betaine aldehyde + NAD+ + H2O <=> Betaine + NADH + 2 H+ (R02565, EC 1.2.1.8). Catalysed by betaine-aldehyde dehydrogenase: M301_1305. Alternatively: Betaine aldehyde + NADP+ + H2O <=> Betaine + NADPH + 2 H+ (R02566, EC 1.2.1.8). Catalysed by betaine-aldehyde dehydrogenase: M301_1305.

Reaction sequence 45:
1) Nitrate <=> Nitrite. Nitrite + Acceptor + H2O <=> Nitrate + Reduced acceptor (R00798, EC 1.7.99.-). Catalysed by assimilatory nitrate reductase catalytic subunit: M301_2673.
2) Nitrite <=> Ammonia. Ammonia + 3 NAD+ + 2 H2O <=> Nitrite + 3 NADH + 3 H+ (R00787, EC 1.7.1.4). Catalysed by nitrite reductase [NAD(P)H] small subunit: M301_2674; nitrite reductase [NAD(P)H] large subunit: M301_2677. Alternatively: Ammonia + 3 NADP+ + 2 H2O <=> Nitrite + 3 NADPH + 3 H+ (R00789, EC 1.7.1.4). Catalysed by nitrite reductase [NAD(P)H] small subunit: M301_2674; nitrite reductase [NAD(P)H] large subunit: M301_2677.

Reaction sequence 46:
1) D-Fructose 6-phosphate <=> D-arabino-Hex-3-ulose 6-phosphate. D-arabino-Hex-3-ulose 6-phosphate <=> D-Fructose 6-phosphate (R05339, EC 5.3.1.27). Catalysed by 6-phospho-3-hexuloisomerase: M301_1546.
2) D-arabino-Hex-3-ulose 6-phosphate <=> D-Ribulose 5-phosphate. D-Ribulose 5-phosphate + Formaldehyde <=> D-arabino-Hex-3-ulose 6-phosphate (R05338, EC 4.1.2.43). Catalysed by 3-hexulose-6-phosphate synthase: M301_0304, M301_1547.
3) D-Ribulose 5-phosphate <=> D-Ribose 5-phosphate. Reaction R01056 (M301_0182, M301_1566), as in step 5 of reaction sequence 3.

Reaction sequence 47:
1) Phosphatidate <=> CDP-diacylglycerol. CTP + Phosphatidate <=> Diphosphate + CDP-diacylglycerol (R01799, EC 2.7.7.41). Catalysed by phosphatidate cytidylyltransferase: M301_1317, M301_2183, M301_2351.
2) CDP-diacylglycerol <=> Phosphatidylserine. CDP-diacylglycerol + L-Serine <=> CMP + Phosphatidylserine (R01800, EC 2.7.8.8). Catalysed by CDP-diacylglycerol---serine O-phosphatidyltransferase: M301_2350.
3) Phosphatidylserine <=> Phosphatidylethanolamine. Phosphatidylserine <=> Phosphatidylethanolamine + CO2 (R02055, EC 4.1.1.65). Catalysed by phosphatidylserine decarboxylase: M301_0628.

Reaction sequence 48:
1) Carbamoyl phosphate + L-Ornithine <=> L-Citrulline. Carbamoyl phosphate + L-Ornithine <=> Orthophosphate + L-Citrulline (R01398, EC 2.1.3.3). Catalysed by ornithine carbamoyltransferase: M301_0893.
2) L-Citrulline + L-Aspartate <=> N-(L-Arginino)succinate. ATP + L-Citrulline + L-Aspartate <=> AMP + Diphosphate + N-(L-Arginino)succinate (R01954, EC 6.3.4.5). Catalysed by argininosuccinate synthase: M301_0895.
3) N-(L-Arginino)succinate <=> L-Arginine + Fumarate. N-(L-Arginino)succinate <=> Fumarate + L-Arginine (R01086, EC 4.3.2.1). Catalysed by argininosuccinate lyase: M301_0076.

Reaction sequence 49:
1) L-Serine <=> O-Acetyl-L-serine. L-Serine + Acetyl-CoA <=> O-Acetyl-L-serine + CoA (R00586, EC 2.3.1.30). Catalysed by serine O-acetyltransferase: M301_0111, M301_1968.
2) O-Acetyl-L-serine + Hydrogen sulfide <=> L-Cysteine. O-Acetyl-L-serine + Hydrogen sulfide <=> L-Cysteine + Acetate (R00897, EC 2.5.1.47). Catalysed by cysteine synthase: M301_0114.

Reaction sequence 50:
1) L-Glutamate <=> gamma-L-Glutamyl-L-cysteine. ATP + L-Glutamate + L-Cysteine <=> ADP + Orthophosphate + gamma-L-Glutamyl-L-cysteine (R00894, EC 6.3.2.2). Catalysed by glutamate---cysteine ligase: M301_2612.
2) gamma-L-Glutamyl-L-cysteine <=> Glutathione. ATP + gamma-L-Glutamyl-L-cysteine + Glycine <=> ADP + Orthophosphate + Glutathione (R00497, EC 6.3.2.3). Catalysed by glutathione synthase: M301_2613.

Reaction sequence 51 (genes listed for only part of it):
1) Acetyl-CoA + Oxaloacetate <=> Citrate. Reaction R00351 (M301_0102, M301_0687), as in step 1 of reaction sequence 15.
2) Citrate <=> Isocitrate. Reaction R01325 (M301_0703), as in step 2 of reaction sequence 15. Then: Reaction R01900 (M301_0703), as in step 2 of reaction sequence 15. Alternatively: Reaction R01324 (M301_0703), as in step 2 of reaction sequence 15.
3) Isocitrate <=> 2-Oxoglutarate. Reaction R01899 (M301_0605), as in step 3 of reaction sequence 15. Then: Reaction R00268 (M301_0605), as in step 3 of reaction sequence 15. Alternatively: Reaction R00267 (M301_0605), as in step 3 of reaction sequence 15.
4) 2-Oxoglutarate + Enzyme N6-(lipoyl)lysine => [Dihydrolipoyllysine-residue succinyltransferase] S-succinyldihydrolipoyllysine. Reaction R00621 then R03316 or R01700. No gene is listed for this step.
5) [Dihydrolipoyllysine-residue succinyltransferase] S-succinyldihydrolipoyllysine => Succinyl-CoA + Enzyme N6-(dihydrolipoyl)lysine. Reaction R02570. No gene is listed for this step.
6) Enzyme N6-(dihydrolipoyl)lysine <=> Enzyme N6-(lipoyl)lysine. Enzyme N6-(dihydrolipoyl)lysine + NAD+ <=> Enzyme N6-(lipoyl)lysine + NADH + H+ (R07618, EC 1.8.1.4). Catalysed by dihydrolipoyl dehydrogenase: M301_0676.
7) Succinyl-CoA <=> Succinate. ATP + Succinate + CoA <=> ADP + Orthophosphate + Succinyl-CoA (R00405, EC 6.2.1.5). Catalysed by succinyl-CoA synthetase alpha subunit: M301_0799; succinyl-CoA synthetase beta subunit: M301_0798.
8) Succinate <=> Fumarate. Reaction R02164 (M301_0696, M301_0697, M301_0694, M301_0695), as in step 6 of reaction sequence 18.
9) Fumarate <=> (S)-Malate. Reaction R01082 (M301_0701), as in step 7 of reaction sequence 18.
10) (S)-Malate <=> Oxaloacetate. Reaction R00361 (M301_1266), as in step 8 of reaction sequence 18.

Reaction sequence 52 (genes listed for only part of it):
1) CO2 + D-Ribulose 1,5-bisphosphate <=> 3-Phospho-D-glycerate. Reaction R00024. No gene is listed for this step.
2) 3-Phospho-D-glycerate <=> 3-Phospho-D-glyceroyl phosphate. Reaction R01512 (M301_2397), as in step 3 of reaction sequence 20.
3) 3-Phospho-D-glyceroyl phosphate <=> D-Glyceraldehyde 3-phosphate. Reaction R01061 (M301_2399), as in step 2 of reaction sequence 20.
4) D-Glyceraldehyde 3-phosphate <=> Glycerone phosphate. Reaction R01015 (M301_1033, M301_1803, M301_2165), as in step 1 of reaction sequence 20.
5) D-Glyceraldehyde 3-phosphate + Glycerone phosphate <=> D-Fructose 1,6-bisphosphate. D-Fructose 1,6-bisphosphate <=> Glycerone phosphate + D-Glyceraldehyde 3-phosphate (R01068, EC 4.1.2.13). Catalysed by fructose-bisphosphate aldolase, class II: M301_2164.
6) D-Fructose 1,6-bisphosphate <=> D-Fructose 6-phosphate. D-Fructose 1,6-bisphosphate + H2O <=> D-Fructose 6-phosphate + Orthophosphate (R00762, EC 3.1.3.11). Catalysed by fructose-1,6-bisphosphatase I: M301_1123, M301_2166.
7) D-Fructose 6-phosphate + D-Glyceraldehyde 3-phosphate <=> D-Erythrose 4-phosphate + D-Xylulose 5-phosphate. Reaction R01067 (M301_2400), as in step 8 of reaction sequence 3.
8) D-Erythrose 4-phosphate + Glycerone phosphate <=> Sedoheptulose 1,7-bisphosphate. Sedoheptulose 1,7-bisphosphate <=> Glycerone phosphate + D-Erythrose 4-phosphate (R01829, EC 4.1.2.13). Catalysed by fructose-bisphosphate aldolase, class II: M301_2164.
9) From the product of step 7: D-Erythrose 4-phosphate + D-Fructose 6-phosphate <=> Sedoheptulose 7-phosphate + D-Glyceraldehyde 3-phosphate. Reaction R08575 (M301_1548), as in step 7 of reaction sequence 3.
10) From the product of step 8: Sedoheptulose 1,7-bisphosphate <=> Sedoheptulose 7-phosphate. Reaction R01845. No gene is listed for this step.
11) Sedoheptulose 7-phosphate + D-Glyceraldehyde 3-phosphate <=> D-Ribose 5-phosphate + D-Xylulose 5-phosphate. Reaction R01641 (M301_2400), as in step 6 of reaction sequence 3.
12) D-Ribose 5-phosphate <=> D-Ribulose 5-phosphate. Reaction R01056 (M301_0182, M301_1566), as in step 5 of reaction sequence 3.
13) From the product of step 11: D-Xylulose 5-phosphate <=> D-Ribulose 5-phosphate. Reaction R01529 (M301_2582), as in step 4 of reaction sequence 3.
14) D-Ribulose 5-phosphate <=> D-Ribulose 1,5-bisphosphate. Reaction R01523. No gene is listed for this step.

Reaction sequence 53 (genes listed for only part of it):
1) UDP-N-acetyl-alpha-D-glucosamine <=> UDP-3-O-(3-hydroxytetradecanoyl)-N-acetylglucosamine. (3R)-3-Hydroxytetradecanoyl-[acyl-carrier protein] + UDP-N-acetyl-alpha-D-glucosamine <=> Acyl-carrier protein + UDP-3-O-(3-hydroxytetradecanoyl)-N-acetylglucosamine (R04567, EC 2.3.1.129). Catalysed by UDP-N-acetylglucosamine acyltransferase: M301_1324.
2) UDP-3-O-(3-hydroxytetradecanoyl)-N-acetylglucosamine <=> UDP-3-O-(3-hydroxytetradecanoyl)-D-glucosamine. UDP-3-O-(3-hydroxytetradecanoyl)-N-acetylglucosamine + H2O <=> UDP-3-O-(3-hydroxytetradecanoyl)-D-glucosamine + Acetate (R04587, EC 3.5.1.108). Catalysed by UDP-3-O-[3-hydroxymyristoyl] N-acetylglucosamine deacetylase: M301_2415.
3) UDP-3-O-(3-hydroxytetradecanoyl)-D-glucosamine <=> UDP-2,3-bis(3-hydroxytetradecanoyl)glucosamine. UDP-3-O-(3-hydroxytetradecanoyl)-D-glucosamine + (3R)-3-Hydroxytetradecanoyl-[acyl-carrier protein] <=> UDP-2,3-bis(3-hydroxytetradecanoyl)glucosamine + Acyl-carrier protein (R04550, EC 2.3.1.191). Catalysed by UDP-3-O-[3-hydroxymyristoyl] glucosamine N-acyltransferase: M301_1322.
4) UDP-2,3-bis(3-hydroxytetradecanoyl)glucosamine <=> Lipid X. UDP-2,3-bis(3-hydroxytetradecanoyl)glucosamine + H2O <=> UMP + Lipid X (R04549, EC 3.6.1.54). Catalysed by UDP-2,3-diacylglucosamine hydrolase: M301_0512.
5) UDP-2,3-bis(3-hydroxytetradecanoyl)glucosamine + Lipid X <=> Lipid A disaccharide. UDP-2,3-bis(3-hydroxytetradecanoyl)glucosamine + Lipid X <=> UDP + Lipid A disaccharide (R04606, EC 2.4.1.182). Catalysed by lipid-A-disaccharide synthase: M301_1325.
6) Lipid A disaccharide <=> 2,3,2'3'-Tetrakis(3-hydroxytetradecanoyl)-D-glucosaminyl-1,6-beta-D-glucosamine 1,4'-bisphosphate. ATP + Lipid A disaccharide <=> ADP + 2,3,2'3'-Tetrakis(3-hydroxytetradecanoyl)-D-glucosaminyl-1,6-beta-D-glucosamine 1,4'-bisphosphate (R04657, EC 2.7.1.130). Catalysed by tetraacyldisaccharide 4'-kinase: M301_0664.
7) 2,3,2'3'-Tetrakis(3-hydroxytetradecanoyl)-D-glucosaminyl-1,6-beta-D-glucosamine 1,4'-bisphosphate <=> 3-Deoxy-D-manno-octulosonyl-lipid IV(A). 2,3,2'3'-Tetrakis(3-hydroxytetradecanoyl)-D-glucosaminyl-1,6-beta-D-glucosamine 1,4'-bisphosphate + CMP-3-deoxy-D-manno-octulosonate <=> 3-Deoxy-D-manno-octulosonyl-lipid IV(A) + CMP (R04658, EC 2.4.99.12). Catalysed by 3-deoxy-D-manno-octulosonic-acid transferase: M301_2725.
8) 3-Deoxy-D-manno-octulosonyl-lipid IV(A) <=> KDO2-lipid IVA. 3-Deoxy-D-manno-octulosonyl-lipid IV(A) + CMP-3-deoxy-D-manno-octulosonate <=> KDO2-lipid IVA + CMP (R05074, EC 2.4.99.13). Catalysed by 3-deoxy-D-manno-octulosonic-acid transferase: M301_2725.
9) KDO2-lipid IVA <=> Lauroyl-KDO2-lipid IV(A). Dodecanoyl-[acyl-carrier protein] + KDO2-lipid IVA <=> Lauroyl-KDO2-lipid IV(A) + Acyl-carrier protein (R05146, EC 2.3.1.241). Catalysed by Kdo2-lipid IVA lauroyltransferase/acyltransferase: M301_2025.
10) Lauroyl-KDO2-lipid IV(A) <=> KDO2-lipid A. Reaction R05075. No gene is listed for this step.

Reaction sequence 54 (genes listed for only part of it):
1) L-Aspartate <=> 4-Phospho-L-aspartate. Reaction R00480 (M301_2188), as in step 1 of reaction sequence 8.
2) 4-Phospho-L-aspartate <=> L-Aspartate 4-semialdehyde. Reaction R02291 (M301_1173), as in step 2 of reaction sequence 8.
3) L-Aspartate 4-semialdehyde <=> L-Homoserine. Reaction R01773 (M301_1100), as in step 3 of reaction sequence 21. Alternatively: Reaction R01775 (M301_1100), as in step 3 of reaction sequence 21.
4) L-Homoserine <=> O-Succinyl-L-homoserine. Succinyl-CoA + L-Homoserine <=> CoA + O-Succinyl-L-homoserine (R01777, EC 2.3.1.46). Catalysed by homoserine O-acetyltransferase/O-succinyltransferase: M301_2589.
5) O-Succinyl-L-homoserine <=> L-Cystathionine. Reaction R03260. No gene is listed for this step.
6) From the product of step 3: L-Homoserine <=> O-Phospho-L-homoserine. Reaction R01771 (M301_0402), as in step 4 of reaction sequence 21.
7) O-Phospho-L-homoserine <=> L-Cystathionine. Reaction R13363. No gene is listed for this step.
8) L-Cystathionine <=> L-Homocysteine. L-Cystathionine + H2O <=> L-Homocysteine + Ammonia + Pyruvate (R01286, EC 4.4.1.13). Catalysed by cysteine-S-conjugate beta-lyase: M301_1649.
9) L-Homocysteine <=> L-Methionine. 5-Methyltetrahydrofolate + L-Homocysteine <=> Tetrahydrofolate + L-Methionine (R00946, EC 2.1.1.13). Catalysed by 5-methyltetrahydrofolate--homocysteine methyltransferase: M301_2632. Alternatively: 5-Methyltetrahydropteroyltri-L-glutamate + L-Homocysteine <=> Tetrahydropteroyltri-L-glutamate + L-Methionine (R04405, EC 2.1.1.14). Catalysed by 5-methyltetrahydropteroyltriglutamate--homocysteine methyltransferase: M301_1052.

Reaction sequence 55 (genes listed for only part of it):
1) Acetyl-CoA <=> Pyruvate. Reaction R01196 or R10866. No gene is listed for this step.
2) Pyruvate <=> Phosphoenolpyruvate. ATP + Pyruvate + H2O <=> AMP + Phosphoenolpyruvate + Orthophosphate (R00199, EC 2.7.9.2). Catalysed by pyruvate, water dikinase: M301_0371, M301_1558.
3) Phosphoenolpyruvate <=> Oxaloacetate. Orthophosphate + Oxaloacetate <=> H2O + Phosphoenolpyruvate + CO2 (R00345, EC 4.1.1.31). Catalysed by phosphoenolpyruvate carboxylase: M301_0032.
- Alternative to steps 2-3: Pyruvate <=> Oxaloacetate. ATP + Pyruvate + HCO3- <=> ADP + Orthophosphate + Oxaloacetate (R00344, EC 6.4.1.1). Catalysed by pyruvate carboxylase subunit A: M301_1331; pyruvate carboxylase subunit B: M301_1330.
4) Oxaloacetate <=> (S)-Malate. Reaction R00342. No gene is listed for this step.
5) (S)-Malate <=> Fumarate. Reaction R01082 (M301_0701), as in step 7 of reaction sequence 18.
6) Fumarate <=> Succinate. Reaction R02164 (M301_0696, M301_0697, M301_0694, M301_0695), as in step 6 of reaction sequence 18.
7) Succinate <=> Succinyl-CoA. Reaction R00405 (M301_0799, M301_0798), as in step 7 of reaction sequence 51.
8) Succinyl-CoA <=> 2-Oxoglutarate. Reaction R01197. No gene is listed for this step.
9) 2-Oxoglutarate <=> Isocitrate. Reaction R00267 (M301_0605), as in step 3 of reaction sequence 15.
10) Isocitrate <=> cis-Aconitate. Reaction R01900 (M301_0703), as in step 2 of reaction sequence 15.
11) cis-Aconitate <=> Citrate. Reaction R01325 (M301_0703), as in step 2 of reaction sequence 15.
12) Citrate <=> (3S)-Citryl-CoA. Reaction R01322. No gene is listed for this step.
13) (3S)-Citryl-CoA <=> Oxaloacetate + Acetyl-CoA. Reaction R00354. No gene is listed for this step.

Reaction sequence 56 (genes listed for only part of it):
1) GTP <=> 2,5-Diamino-6-(5-phospho-D-ribosylamino)pyrimidin-4(3H)-one. GTP + 4 H2O <=> Formate + 2,5-Diamino-6-(5-phospho-D-ribosylamino)pyrimidin-4(3H)-one + 2 Orthophosphate (R00425, EC 3.5.4.25). Catalysed by GTP cyclohydrolase II: M301_2721; 3,4-dihydroxy 2-butanone 4-phosphate synthase / GTP cyclohydrolase II: M301_0655, M301_1406.
2) 2,5-Diamino-6-(5-phospho-D-ribosylamino)pyrimidin-4(3H)-one <=> 5-Amino-6-(5'-phosphoribosylamino)uracil. 2,5-Diamino-6-(5-phospho-D-ribosylamino)pyrimidin-4(3H)-one + H2O <=> 5-Amino-6-(5'-phosphoribosylamino)uracil + Ammonia (R03459, EC 3.5.4.26). Catalysed by diaminohydroxyphosphoribosylaminopyrimidine deaminase / 5-amino-6-(5-phosphoribosylamino)uracil reductase: M301_1079.
3) 5-Amino-6-(5'-phosphoribosylamino)uracil <=> 5-Amino-6-(5'-phospho-D-ribitylamino)uracil. 5-Amino-6-(5'-phospho-D-ribitylamino)uracil + NADP+ <=> 5-Amino-6-(5'-phosphoribosylamino)uracil + NADPH + H+ (R03458, EC 1.1.1.193). Catalysed by diaminohydroxyphosphoribosylaminopyrimidine deaminase / 5-amino-6-(5-phosphoribosylamino)uracil reductase: M301_1079.
4) 5-Amino-6-(5'-phospho-D-ribitylamino)uracil <=> 5-Amino-6-(1-D-ribitylamino)uracil. Reaction R07280. No gene is listed for this step.
5) New starting compound: D-Ribulose 5-phosphate <=> L-3,4-Dihydroxybutan-2-one 4-phosphate. D-Ribulose 5-phosphate <=> L-3,4-Dihydroxybutan-2-one 4-phosphate + Formate (R07281, EC 4.1.99.12). Catalysed by 3,4-dihydroxy 2-butanone 4-phosphate synthase: M301_2715; 3,4-dihydroxy 2-butanone 4-phosphate synthase / GTP cyclohydrolase II: M301_0655, M301_1406.

Name of this pathway: Metabolic pathways - Methylotenera versatilis
KEGG pathway meh01100
